Cardiolipin Biosynthesis CL(15:0cyclo/14:0(3-OH)/15:0cyclo/14:0(3-OH)) (SMP0668830)

Organism: Escherichia coli (strain ATCC 8739 / DSM 1576 / Crooks)
Category: Metabolite Pathway / Metabolic

Summary:
Phospholipids are membrane components in E. coli. The major phospholipids of E. coli are phosphatidylethanolamine, phosphatidylglycerol, and cardiolipin. All phospholipids contain sn-glycerol-3-phosphate esterified with fatty acids at the sn-1 and sn-2 positions. The reaction starts from a glycerone phosphate (dihydroxyacetone phosphate) produced in glycolysis. The glycerone phosphate is transformed into an sn-glycerol 3-phosphate (glycerol 3 phosphate) by NADPH-driven glycerol-3-phosphate dehydrogenase. sn-Glycerol 3-phosphate is transformed to a 1-acyl-sn-glycerol 3-phosphate (lysophosphatidic acid). This can be achieved by an sn-glycerol-3-phosphate acyltransferase that interacts either with a long-chain acyl-CoA or with an acyl-[acp]. The 1-acyl-sn-glycerol 3-phosphate is transformed into a 1,2-diacyl-sn-glycerol 3-phosphate (phosphatidic acid) through a 1-acylglycerol-3-phosphate O-acyltransferase. This compound is then converted into a CPD-diacylglycerol through a CTP phosphatidate cytididyltransferase. CPD-diacylglycerol can be transformed either into an L-1-phosphatidylserine or an L-1-phosphatidylglycerol-phosphate through a phosphatidylserine synthase or a phosphatidylglycerophosphate synthase, respectively. The L-1-phosphatidylserine transforms into L-1-phosphatidylethanolamine through a phosphatidylserine decarboxylase. On the other hand, L-1-phosphatidylglycerol-phosphate gets transformed into an L-1-phosphatidyl-glycerol through a phosphatidylglycerophosphatase. These 2 products combine to produce a cardiolipin and an ethanolamine. The L-1 phosphatidyl-glycerol can also interact with cardiolipin synthase resulting in a glycerol and a cardiolipin.

References:
PMID 8041620, PMID 9278503, PMID 16738553, PMID 10074094, PMID 6251087, PMID 6997313, PMID 1557036, PMID 2995358, PMID 2002065, PMID 9205837, PMID 3042771, PMID 7610040, PMID 3003065, PMID 8195097, PMID 9097040, PMID 2846511, PMID 8940025